EMBL GEMs Lactobacillus kalixensis DSM 16043: Alanine and Aspartate Metabolism
Organism: Lactobacillus kalixensis DSM 16043
6 reactions and 7 genes.
The model file names no subsystems; reactions are grouped by the subsystem or pathway that their identifiers have in BiGG, VMH, KEGG or MetaCyc, so a group may be only a fragment of its pathway.

- L-Alanine <-> D-Alanine in the cytosol. Alanine racemase (EC 5.1.1.1), encoded by WP_057798455.1.
- 2-Oxoglutarate + L-Alanine <-> L-Glutamate + Pyruvate in the cytosol. L-alanine transaminase (EC 2.6.1.2), encoded by WP_057797983.1.
- 2-Oxoglutarate + L-Aspartate <-> L-Glutamate + Oxaloacetate in the cytosol. Aspartate transaminase (EC 2.6.1.1), encoded by WP_057799586.1.
- L-Asparagine + H2O -> L-Aspartate + Ammonium in the cytosol. L-asparaginase (EC 3.5.1.38), encoded by WP_057798371.1.
- L-Aspartate + ATP + L-Glutamine + H2O -> AMP + L-Asparagine + L-Glutamate + H+ + Diphosphate in the cytosol. Asparagine synthase (glutamine-hydrolysing) (EC 6.3.5.4), encoded by WP_057797886.1 or WP_057798662.1.
- L-Aspartate + ATP + Ammonium -> AMP + L-Asparagine + H+ + Diphosphate in the cytosol. Asparagine synthetase (EC 6.3.1.1), encoded by WP_057799695.1.